A KEGG organism pathway
Organism: Flavisolibacter tropicus (Prokaryotes > Bacteria > Bacteroidota > Flavisolibacter) (part 1 of 3)
Genes are placed on KEGG's reference pathway by orthology. The organism may not use every step.

## Reaction sequence 1
(1) Pyruvate <=> (S)-2-Acetolactate. (S)-2-Acetolactate + CO2 <=> 2 Pyruvate (R00226, EC 2.2.1.6). Catalysed by acetolactate synthase I/II/III large subunit: SY85_03440; acetolactate synthase I/III small subunit: SY85_03445.
(2) (S)-2-Acetolactate <=> 3-Hydroxy-3-methyl-2-oxobutanoic acid (R05071, EC 1.1.1.86). Catalysed by ketol-acid reductoisomerase: SY85_03450.
(3) 3-Hydroxy-3-methyl-2-oxobutanoic acid <=> (R)-2,3-Dihydroxy-3-methylbutanoate. (R)-2,3-Dihydroxy-3-methylbutanoate + NADP+ <=> 3-Hydroxy-3-methyl-2-oxobutanoic acid + NADPH + H+ (R04440, EC 1.1.1.86). Catalysed by ketol-acid reductoisomerase: SY85_03450.
* Alternative to steps 2-3: (S)-2-Acetolactate => (R)-2,3-Dihydroxy-3-methylbutanoate. (R)-2,3-Dihydroxy-3-methylbutanoate + NADP+ <=> (S)-2-Acetolactate + NADPH + H+ (R04439, EC 1.1.1.86). Catalysed by ketol-acid reductoisomerase: SY85_03450.
(4) (R)-2,3-Dihydroxy-3-methylbutanoate <=> 3-Methyl-2-oxobutanoic acid. (R)-2,3-Dihydroxy-3-methylbutanoate <=> 3-Methyl-2-oxobutanoic acid + H2O (R04441, EC 4.2.1.9). Catalysed by dihydroxy-acid dehydratase: SY85_03435.
(5) 3-Methyl-2-oxobutanoic acid <=> L-Valine. L-Valine + 2-Oxoglutarate <=> 3-Methyl-2-oxobutanoic acid + L-Glutamate (R01214, EC 2.6.1.42). Catalysed by branched-chain amino acid aminotransferase: SY85_03430, SY85_06250.
(6) New starting compound: 2-Oxobutanoate <=> (S)-2-Aceto-2-hydroxybutanoate. Pyruvate + 2-Oxobutanoate <=> (S)-2-Aceto-2-hydroxybutanoate + CO2 (R08648, EC 2.2.1.6). Catalysed by acetolactate synthase I/II/III large subunit: SY85_03440; acetolactate synthase I/III small subunit: SY85_03445.
(7) (S)-2-Aceto-2-hydroxybutanoate <=> (R)-3-Hydroxy-3-methyl-2-oxopentanoate (R05069, EC 1.1.1.86). Catalysed by ketol-acid reductoisomerase: SY85_03450.
(8) (R)-3-Hydroxy-3-methyl-2-oxopentanoate <=> (R)-2,3-Dihydroxy-3-methylpentanoate. (R)-2,3-Dihydroxy-3-methylpentanoate + NADP+ <=> (R)-3-Hydroxy-3-methyl-2-oxopentanoate + NADPH + H+ (R05068, EC 1.1.1.86). Catalysed by ketol-acid reductoisomerase: SY85_03450.
(9) (R)-2,3-Dihydroxy-3-methylpentanoate <=> (S)-3-Methyl-2-oxopentanoic acid. (R)-2,3-Dihydroxy-3-methylpentanoate <=> (S)-3-Methyl-2-oxopentanoic acid + H2O (R05070, EC 4.2.1.9). Catalysed by dihydroxy-acid dehydratase: SY85_03435.
(10) (S)-3-Methyl-2-oxopentanoic acid <=> L-Isoleucine. L-Isoleucine + 2-Oxoglutarate <=> (S)-3-Methyl-2-oxopentanoic acid + L-Glutamate (R02199, EC 2.6.1.42). Catalysed by branched-chain amino acid aminotransferase: SY85_03430, SY85_06250.

## Reaction sequence 2
(1) 5-Phospho-alpha-D-ribose 1-diphosphate <=> 1-(5-Phospho-D-ribosyl)-ATP. 1-(5-Phospho-D-ribosyl)-ATP + Diphosphate <=> ATP + 5-Phospho-alpha-D-ribose 1-diphosphate (R01071, EC 2.4.2.17). Catalysed by ATP phosphoribosyltransferase: SY85_04360.
(2) 1-(5-Phospho-D-ribosyl)-ATP <=> Phosphoribosyl-AMP. 1-(5-Phospho-D-ribosyl)-ATP + H2O <=> Phosphoribosyl-AMP + Diphosphate (R04035, EC 3.6.1.31). Catalysed by phosphoribosyl-AMP cyclohydrolase / phosphoribosyl-ATP pyrophosphohydrolase: SY85_04245.
(3) Phosphoribosyl-AMP <=> 5-(5-Phospho-D-ribosylaminoformimino)-1-(5-phosphoribosyl)-imidazole-4-carboxamide. Phosphoribosyl-AMP + H2O <=> 5-(5-Phospho-D-ribosylaminoformimino)-1-(5-phosphoribosyl)-imidazole-4-carboxamide (R04037, EC 3.5.4.19). Catalysed by phosphoribosyl-AMP cyclohydrolase / phosphoribosyl-ATP pyrophosphohydrolase: SY85_04245.
(4) 5-(5-Phospho-D-ribosylaminoformimino)-1-(5-phosphoribosyl)-imidazole-4-carboxamide <=> N-(5'-Phospho-D-1'-ribulosylformimino)-5-amino-1-(5''-phospho-D-ribosyl)-4-imidazolecarboxamide (R04640, EC 5.3.1.16). Catalysed by phosphoribosylformimino-5-aminoimidazole carboxamide ribotide isomerase: SY85_04255.
(5) N-(5'-Phospho-D-1'-ribulosylformimino)-5-amino-1-(5''-phospho-D-ribosyl)-4-imidazolecarboxamide <=> D-erythro-1-(Imidazol-4-yl)glycerol 3-phosphate. N-(5'-Phospho-D-1'-ribulosylformimino)-5-amino-1-(5''-phospho-D-ribosyl)-4-imidazolecarboxamide + L-Glutamine <=> D-erythro-1-(Imidazol-4-yl)glycerol 3-phosphate + 1-(5'-Phosphoribosyl)-5-amino-4-imidazolecarboxamide + L-Glutamate (R04558, EC 4.3.2.10). Catalysed by imidazole glycerol-phosphate synthase subunit HisF: SY85_04250; imidazole glycerol-phosphate synthase subunit HisH: hisH (SY85_04265).
(6) D-erythro-1-(Imidazol-4-yl)glycerol 3-phosphate <=> 3-(Imidazol-4-yl)-2-oxopropyl phosphate. D-erythro-1-(Imidazol-4-yl)glycerol 3-phosphate <=> 3-(Imidazol-4-yl)-2-oxopropyl phosphate + H2O (R03457, EC 4.2.1.19). Catalysed by imidazoleglycerol-phosphate dehydratase / histidinol-phosphatase: SY85_04345.
(7) 3-(Imidazol-4-yl)-2-oxopropyl phosphate <=> L-Histidinol phosphate. L-Histidinol phosphate + 2-Oxoglutarate <=> 3-(Imidazol-4-yl)-2-oxopropyl phosphate + L-Glutamate (R03243, EC 2.6.1.9). Catalysed by histidinol-phosphate aminotransferase: SY85_04350, SY85_07075.
(8) L-Histidinol phosphate <=> L-Histidinol. L-Histidinol phosphate + H2O <=> L-Histidinol + Orthophosphate (R03013, EC 3.1.3.15). Catalysed by imidazoleglycerol-phosphate dehydratase / histidinol-phosphatase: SY85_04345.
(9) L-Histidinol <=> L-Histidinal. L-Histidinol + NAD+ <=> L-Histidinal + NADH + H+ (R03012, EC 1.1.1.23). Catalysed by histidinol dehydrogenase: SY85_04355.
(10) L-Histidinal <=> L-Histidine. L-Histidinal + H2O + NAD+ <=> L-Histidine + NADH + H+ (R01163, EC 1.1.1.23). Catalysed by histidinol dehydrogenase: SY85_04355.

## Reaction sequence 3
(1) L-Glutamate <=> L-Glutamyl-tRNA(Glu). tRNA(Glu) + L-Glutamate + ATP <=> L-Glutamyl-tRNA(Glu) + Diphosphate + AMP (R05578, EC 6.1.1.17). Catalysed by glutamyl-tRNA synthetase: SY85_11855.
(2) L-Glutamyl-tRNA(Glu) <=> (S)-4-Amino-5-oxopentanoate. L-Glutamyl-tRNA(Glu) + NADPH + H+ <=> (S)-4-Amino-5-oxopentanoate + tRNA(Glu) + NADP+ (R04109, EC 1.2.1.70). Catalysed by glutamyl-tRNA reductase: SY85_12070.
(3) (S)-4-Amino-5-oxopentanoate <=> 5-Aminolevulinate. 5-Aminolevulinate <=> (S)-4-Amino-5-oxopentanoate (R02272, EC 5.4.3.8). Catalysed by glutamate-1-semialdehyde 2,1-aminomutase: SY85_12110.
(4) 5-Aminolevulinate <=> Porphobilinogen. 2 5-Aminolevulinate <=> Porphobilinogen + 2 H2O (R00036, EC 4.2.1.24). Catalysed by porphobilinogen synthase: SY85_12100.
(5) Porphobilinogen <=> Hydroxymethylbilane. 4 Porphobilinogen + H2O <=> Hydroxymethylbilane + 4 Ammonia (R00084, EC 2.5.1.61). Catalysed by hydroxymethylbilane synthase: SY85_12075.
(6) Hydroxymethylbilane <=> Uroporphyrinogen III. Hydroxymethylbilane <=> Uroporphyrinogen III + H2O (R03165, EC 4.2.1.75). Catalysed by uroporphyrinogen-III synthase: SY85_12080, SY85_20410.
(7) Uroporphyrinogen III <=> Coproporphyrinogen III. Uroporphyrinogen III <=> Coproporphyrinogen III + 4 CO2 (R03197, EC 4.1.1.37). Catalysed by uroporphyrinogen decarboxylase: hemE (SY85_12085).
(8) Coproporphyrinogen III <=> Protoporphyrinogen IX. Coproporphyrinogen III + Oxygen <=> Protoporphyrinogen IX + 2 CO2 + 2 H2O (R03220, EC 1.3.3.3). Catalysed by coproporphyrinogen III oxidase: SY85_12095. Alternatively: Coproporphyrinogen III + 2 S-Adenosyl-L-methionine <=> Protoporphyrinogen IX + 2 CO2 + 2 L-Methionine + 2 5'-Deoxyadenosine (R06895, EC 1.3.98.3). Catalysed by oxygen-independent coproporphyrinogen III oxidase: SY85_03485.
(9) Protoporphyrinogen IX => Protoporphyrin. Protoporphyrinogen IX + 3 Acceptor <=> Protoporphyrin + 3 Reduced acceptor (R12605, EC 1.3.99.-). Catalysed by protoporphyrinogen IX oxidase: SY85_12055.
(10) Protoporphyrin <=> Heme. Protoporphyrin + Fe2+ <=> Heme + 2 H+ (R00310, EC 4.98.1.1). Catalysed by protoporphyrin/coproporphyrin ferrochelatase: SY85_12065.

## Reaction sequence 4
(1) D-Glyceraldehyde 3-phosphate + Pyruvate <=> 1-Deoxy-D-xylulose 5-phosphate. Pyruvate + D-Glyceraldehyde 3-phosphate <=> 1-Deoxy-D-xylulose 5-phosphate + CO2 (R05636, EC 2.2.1.7). Catalysed by 1-deoxy-D-xylulose-5-phosphate synthase: SY85_20940.
(2) 1-Deoxy-D-xylulose 5-phosphate <=> 2-C-Methyl-D-erythritol 4-phosphate. 2-C-Methyl-D-erythritol 4-phosphate + NADP+ <=> 1-Deoxy-D-xylulose 5-phosphate + NADPH + H+ (R05688, EC 1.1.1.267). Catalysed by 1-deoxy-D-xylulose-5-phosphate reductoisomerase: SY85_05060.
(3) 2-C-Methyl-D-erythritol 4-phosphate <=> 4-(Cytidine 5'-diphospho)-2-C-methyl-D-erythritol. 2-C-Methyl-D-erythritol 4-phosphate + CTP <=> 4-(Cytidine 5'-diphospho)-2-C-methyl-D-erythritol + Diphosphate (R05633, EC 2.7.7.60). Catalysed by 2-C-methyl-D-erythritol 4-phosphate cytidylyltransferase: SY85_22385.
(4) 4-(Cytidine 5'-diphospho)-2-C-methyl-D-erythritol <=> 2-Phospho-4-(cytidine 5'-diphospho)-2-C-methyl-D-erythritol. 4-(Cytidine 5'-diphospho)-2-C-methyl-D-erythritol + ATP <=> 2-Phospho-4-(cytidine 5'-diphospho)-2-C-methyl-D-erythritol + ADP (R05634, EC 2.7.1.148). Catalysed by 4-diphosphocytidyl-2-C-methyl-D-erythritol kinase: SY85_03880.
(5) 2-Phospho-4-(cytidine 5'-diphospho)-2-C-methyl-D-erythritol <=> 2-C-Methyl-D-erythritol 2,4-cyclodiphosphate. 2-Phospho-4-(cytidine 5'-diphospho)-2-C-methyl-D-erythritol <=> 2-C-Methyl-D-erythritol 2,4-cyclodiphosphate + CMP (R05637, EC 4.6.1.12). Catalysed by 2-C-methyl-D-erythritol 2,4-cyclodiphosphate synthase: SY85_11475.
(6) 2-C-Methyl-D-erythritol 2,4-cyclodiphosphate <=> 1-Hydroxy-2-methyl-2-butenyl 4-diphosphate. 2-C-Methyl-D-erythritol 2,4-cyclodiphosphate + 2 Reduced ferredoxin <=> 1-Hydroxy-2-methyl-2-butenyl 4-diphosphate + H2O + 2 Oxidized ferredoxin (R08689, EC 1.17.7.1). Catalysed by (E)-4-hydroxy-3-methylbut-2-enyl-diphosphate synthase: SY85_12250. Alternatively: 1-Hydroxy-2-methyl-2-butenyl 4-diphosphate + H2O + Oxidized flavodoxin <=> 2-C-Methyl-D-erythritol 2,4-cyclodiphosphate + Reduced flavodoxin (R10859, EC 1.17.7.3). Catalysed by (E)-4-hydroxy-3-methylbut-2-enyl-diphosphate synthase: SY85_12250.
(7) 1-Hydroxy-2-methyl-2-butenyl 4-diphosphate <=> Isopentenyl diphosphate. 1-Hydroxy-2-methyl-2-butenyl 4-diphosphate + 2 Reduced ferredoxin + 2 H+ <=> Isopentenyl diphosphate + 2 Oxidized ferredoxin + H2O (R05884, EC 1.17.7.4). Catalysed by 4-hydroxy-3-methylbut-2-en-1-yl diphosphate reductase: SY85_06645.
(8) Isopentenyl diphosphate <=> Dimethylallyl diphosphate (R01123, EC 5.3.3.2). Catalysed by isopentenyl-diphosphate Delta-isomerase: SY85_20315.

## Reaction sequence 5
(1) L-Aspartate <=> 4-Phospho-L-aspartate. ATP + L-Aspartate <=> ADP + 4-Phospho-L-aspartate (R00480, EC 2.7.2.4). Catalysed by aspartate kinase: SY85_04575, SY85_07100; bifunctional aspartokinase / homoserine dehydrogenase 1: SY85_02080.
(2) 4-Phospho-L-aspartate <=> L-Aspartate 4-semialdehyde. L-Aspartate 4-semialdehyde + Orthophosphate + NADP+ <=> 4-Phospho-L-aspartate + NADPH + H+ (R02291, EC 1.2.1.11). Catalysed by aspartate-semialdehyde dehydrogenase: SY85_17800.
(3) L-Aspartate 4-semialdehyde <=> (2S,4S)-4-Hydroxy-2,3,4,5-tetrahydrodipicolinate. L-Aspartate 4-semialdehyde + Pyruvate <=> (2S,4S)-4-Hydroxy-2,3,4,5-tetrahydrodipicolinate + H2O (R10147, EC 4.3.3.7). Catalysed by 4-hydroxy-tetrahydrodipicolinate synthase: SY85_11650, SY85_22575.
(4) (2S,4S)-4-Hydroxy-2,3,4,5-tetrahydrodipicolinate <=> 2,3,4,5-Tetrahydrodipicolinate. 2,3,4,5-Tetrahydrodipicolinate + NAD+ + H2O <=> (2S,4S)-4-Hydroxy-2,3,4,5-tetrahydrodipicolinate + NADH + H+ (R04198, EC 1.17.1.8). Catalysed by 4-hydroxy-tetrahydrodipicolinate reductase: SY85_05520. Alternatively: 2,3,4,5-Tetrahydrodipicolinate + NADP+ + H2O <=> (2S,4S)-4-Hydroxy-2,3,4,5-tetrahydrodipicolinate + NADPH + H+ (R04199, EC 1.17.1.8). Catalysed by 4-hydroxy-tetrahydrodipicolinate reductase: SY85_05520.
(5) 2,3,4,5-Tetrahydrodipicolinate <=> LL-2,6-Diaminoheptanedioate. LL-2,6-Diaminoheptanedioate + 2-Oxoglutarate <=> 2,3,4,5-Tetrahydrodipicolinate + L-Glutamate + H2O (R07613, EC 2.6.1.83). Catalysed by LL-diaminopimelate aminotransferase: SY85_06450.
(6) LL-2,6-Diaminoheptanedioate <=> meso-2,6-Diaminoheptanedioate (R02735, EC 5.1.1.7). Catalysed by diaminopimelate epimerase: SY85_05565.
(7) meso-2,6-Diaminoheptanedioate <=> L-Lysine. meso-2,6-Diaminoheptanedioate <=> L-Lysine + CO2 (R00451, EC 4.1.1.20). Catalysed by diaminopimelate decarboxylase: SY85_07395.

## Reaction sequence 6
(1) Chorismate <=> Anthranilate. Chorismate + Ammonia <=> Anthranilate + Pyruvate + H2O (R00985, EC 4.1.3.27). Catalysed by anthranilate synthase component I: SY85_04320; anthranilate synthase component II: SY85_04315. Alternatively: Chorismate + L-Glutamine <=> Anthranilate + Pyruvate + L-Glutamate (R00986, EC 4.1.3.27). Catalysed by anthranilate synthase component I: SY85_04320; anthranilate synthase component II: SY85_04315.
(2) Anthranilate <=> N-(5-Phospho-D-ribosyl)anthranilate. N-(5-Phospho-D-ribosyl)anthranilate + Diphosphate <=> Anthranilate + 5-Phospho-alpha-D-ribose 1-diphosphate (R01073, EC 2.4.2.18). Catalysed by anthranilate phosphoribosyltransferase: SY85_04310.
(3) N-(5-Phospho-D-ribosyl)anthranilate <=> 1-(2-Carboxyphenylamino)-1-deoxy-D-ribulose 5-phosphate (R03509, EC 5.3.1.24). Catalysed by phosphoribosylanthranilate isomerase: SY85_04300, SY85_04830.
(4) 1-(2-Carboxyphenylamino)-1-deoxy-D-ribulose 5-phosphate <=> Indoleglycerol phosphate. 1-(2-Carboxyphenylamino)-1-deoxy-D-ribulose 5-phosphate <=> Indoleglycerol phosphate + CO2 + H2O (R03508, EC 4.1.1.48). Catalysed by indole-3-glycerol phosphate synthase: SY85_04305.
(5) Indoleglycerol phosphate <=> L-Tryptophan. L-Serine + Indoleglycerol phosphate <=> L-Tryptophan + D-Glyceraldehyde 3-phosphate + H2O (R02722, EC 4.2.1.20). Catalysed by tryptophan synthase alpha chain: SY85_04270; tryptophan synthase beta chain: SY85_04285.

## Reaction sequence 7
(1) L-Aspartate <=> 4-Phospho-L-aspartate. Reaction R00480 (SY85_04575, SY85_07100, SY85_02080), as in step 1 of reaction sequence 5.
(2) 4-Phospho-L-aspartate <=> L-Aspartate 4-semialdehyde. Reaction R02291 (SY85_17800), as in step 2 of reaction sequence 5.
(3) L-Aspartate 4-semialdehyde <=> L-Homoserine. L-Homoserine + NAD+ <=> L-Aspartate 4-semialdehyde + NADH + H+ (R01773, EC 1.1.1.3). Catalysed by homoserine dehydrogenase: SY85_19800; bifunctional aspartokinase / homoserine dehydrogenase 1: SY85_02080. Alternatively: L-Homoserine + NADP+ <=> L-Aspartate 4-semialdehyde + NADPH + H+ (R01775, EC 1.1.1.3). Catalysed by homoserine dehydrogenase: SY85_19800; bifunctional aspartokinase / homoserine dehydrogenase 1: SY85_02080.
(4) L-Homoserine <=> O-Phospho-L-homoserine. ATP + L-Homoserine <=> ADP + O-Phospho-L-homoserine (R01771, EC 2.7.1.39). Catalysed by homoserine kinase: SY85_02075.
(5) O-Phospho-L-homoserine <=> L-Threonine. O-Phospho-L-homoserine + H2O <=> L-Threonine + Orthophosphate (R01466, EC 4.2.3.1). Catalysed by threonine synthase: SY85_02070, SY85_21130.

## Reaction sequence 8 (genes listed for only part of it)
(1) Geranylgeranyl diphosphate <=> Prephytoene diphosphate. 2 Geranylgeranyl diphosphate <=> Diphosphate + Prephytoene diphosphate (R02065, EC 2.5.1.32). Catalysed by 15-cis-phytoene synthase: SY85_20310.
(2) Prephytoene diphosphate <=> 15-cis-Phytoene. Prephytoene diphosphate <=> Diphosphate + 15-cis-Phytoene (R04218, EC 2.5.1.32). Catalysed by 15-cis-phytoene synthase: SY85_20310.
(3) 15-cis-Phytoene <=> 15,9'-dicis-Phytofluene. Reaction R09653. No gene is listed for this step.
(4) 15,9'-dicis-Phytofluene <=> 9,15,9'-tricis-zeta-Carotene. Reaction R09654. No gene is listed for this step.
(5) 9,15,9'-tricis-zeta-Carotene <=> 9,9'-dicis-zeta-Carotene. Reaction R09655. No gene is listed for this step.
(6) 9,9'-dicis-zeta-Carotene <=> 7,9,9'-tricis-Neurosporene. Reaction R09656. No gene is listed for this step.
(7) 7,9,9'-tricis-Neurosporene <=> 7,9,7',9'-tetracis-Lycopene. Reaction R09658. No gene is listed for this step.
(8) 7,9,7',9'-tetracis-Lycopene <=> Lycopene. Reaction R07512. No gene is listed for this step.
(9) From the product of step 2: 15-cis-Phytoene <=> all-trans-Phytofluene. 15-cis-Phytoene + Acceptor <=> all-trans-Phytofluene + Reduced acceptor (R09692, EC 1.3.99.28, 1.3.99.29, 1.3.99.31). Catalysed by phytoene desaturase: SY85_20305.
(10) all-trans-Phytofluene <=> all-trans-zeta-Carotene. all-trans-Phytofluene + Acceptor <=> all-trans-zeta-Carotene + Reduced acceptor (R04787, EC 1.3.99.28, 1.3.99.29, 1.3.99.31). Catalysed by phytoene desaturase: SY85_20305.
(11) all-trans-zeta-Carotene <=> all-trans-Neurosporene. all-trans-zeta-Carotene + Reduced acceptor + Oxygen <=> all-trans-Neurosporene + 2 H2O + Acceptor (R04798, EC 1.3.99.26, 1.3.99.28, 1.3.99.31). Catalysed by phytoene desaturase: SY85_20305.
(12) all-trans-Neurosporene <=> Lycopene. all-trans-Neurosporene + Reduced acceptor + Oxygen <=> Lycopene + Acceptor + 2 H2O (R04800, EC 1.3.99.26, 1.3.99.31). Catalysed by phytoene desaturase: SY85_20305.

## Reaction sequence 9
(1) D-Glucose 1-phosphate <=> dTDP-glucose. dTTP + D-Glucose 1-phosphate <=> Diphosphate + dTDP-glucose (R02328, EC 2.7.7.24). Catalysed by glucose-1-phosphate thymidylyltransferase: SY85_08150, SY85_20100.
(2) dTDP-glucose <=> dTDP-4-oxo-6-deoxy-D-glucose. dTDP-glucose <=> dTDP-4-oxo-6-deoxy-D-glucose + H2O (R06513, EC 4.2.1.46). Catalysed by dTDP-glucose 4,6-dehydratase: SY85_20080, SY85_20090.
(3) dTDP-4-oxo-6-deoxy-D-glucose <=> dTDP-4-dehydro-beta-L-rhamnose (R06514, EC 5.1.3.13). Catalysed by dTDP-4-dehydrorhamnose 3,5-epimerase: SY85_06820.
(4) dTDP-4-dehydro-beta-L-rhamnose <=> dTDP-L-rhamnose. dTDP-L-rhamnose + NADP+ <=> dTDP-4-dehydro-beta-L-rhamnose + NADPH + H+ (R02777, EC 1.1.1.133). Catalysed by dTDP-4-dehydrorhamnose reductase: SY85_03290, SY85_06815.

## Reaction sequence 10
(1) Lycopene <=> gamma-Carotene (R05341, EC 5.5.1.19). Catalysed by lycopene beta-cyclase: SY85_20325.
(2) gamma-Carotene <=> beta-Carotene (R03824, EC 5.5.1.19). Catalysed by lycopene beta-cyclase: SY85_20325.
(3) beta-Carotene <=> beta-Cryptoxanthin. beta-Carotene + 2 Reduced ferredoxin + H+ + Oxygen <=> beta-Cryptoxanthin + 2 Oxidized ferredoxin + H2O (R07558, EC 1.14.15.24). Catalysed by beta-carotene 3-hydroxylase: SY85_20320.
(4) beta-Cryptoxanthin <=> Zeaxanthin. beta-Cryptoxanthin + 2 Reduced ferredoxin + H+ + Oxygen <=> Zeaxanthin + 2 Oxidized ferredoxin + H2O (R07559, EC 1.14.15.24). Catalysed by beta-carotene 3-hydroxylase: SY85_20320.

## Reaction sequence 11
(1) Dimethylallyl diphosphate + Isopentenyl diphosphate <=> Geranyl diphosphate. Dimethylallyl diphosphate + Isopentenyl diphosphate <=> Diphosphate + Geranyl diphosphate (R01658, EC 2.5.1.1). Catalysed by geranylgeranyl diphosphate synthase, type II: SY85_01230.
(2) Geranyl diphosphate + Isopentenyl diphosphate <=> trans,trans-Farnesyl diphosphate. Geranyl diphosphate + Isopentenyl diphosphate <=> Diphosphate + trans,trans-Farnesyl diphosphate (R02003, EC 2.5.1.10). Catalysed by geranylgeranyl diphosphate synthase, type II: SY85_01230.
(3) trans,trans-Farnesyl diphosphate + Isopentenyl diphosphate <=> Geranylgeranyl diphosphate. trans,trans-Farnesyl diphosphate + Isopentenyl diphosphate <=> Diphosphate + Geranylgeranyl diphosphate (R02061, EC 2.5.1.29). Catalysed by geranylgeranyl diphosphate synthase, type II: SY85_01230.

## Reaction sequence 12
(1) L-Serine <=> O-Acetyl-L-serine. L-Serine + Acetyl-CoA <=> O-Acetyl-L-serine + CoA (R00586, EC 2.3.1.30). Catalysed by serine O-acetyltransferase: SY85_21965.
(2) O-Acetyl-L-serine + Hydrogen sulfide <=> L-Cysteine. O-Acetyl-L-serine + Hydrogen sulfide <=> L-Cysteine + Acetate (R00897, EC 2.5.1.47). Catalysed by cysteine synthase: SY85_17135, SY85_21960.

## Reaction sequence 13 (genes listed for only part of it)
(1) GTP <=> 2,5-Diamino-6-(5-phospho-D-ribosylamino)pyrimidin-4(3H)-one. GTP + 4 H2O <=> Formate + 2,5-Diamino-6-(5-phospho-D-ribosylamino)pyrimidin-4(3H)-one + 2 Orthophosphate (R00425, EC 3.5.4.25). Catalysed by 3,4-dihydroxy 2-butanone 4-phosphate synthase / GTP cyclohydrolase II: SY85_22765.
(2) 2,5-Diamino-6-(5-phospho-D-ribosylamino)pyrimidin-4(3H)-one <=> 5-Amino-6-(5'-phosphoribosylamino)uracil. 2,5-Diamino-6-(5-phospho-D-ribosylamino)pyrimidin-4(3H)-one + H2O <=> 5-Amino-6-(5'-phosphoribosylamino)uracil + Ammonia (R03459, EC 3.5.4.26). Catalysed by diaminohydroxyphosphoribosylaminopyrimidine deaminase / 5-amino-6-(5-phosphoribosylamino)uracil reductase: SY85_05945.
(3) 5-Amino-6-(5'-phosphoribosylamino)uracil <=> 5-Amino-6-(5'-phospho-D-ribitylamino)uracil. 5-Amino-6-(5'-phospho-D-ribitylamino)uracil + NADP+ <=> 5-Amino-6-(5'-phosphoribosylamino)uracil + NADPH + H+ (R03458, EC 1.1.1.193). Catalysed by diaminohydroxyphosphoribosylaminopyrimidine deaminase / 5-amino-6-(5-phosphoribosylamino)uracil reductase: SY85_05945.
(4) 5-Amino-6-(5'-phospho-D-ribitylamino)uracil <=> 5-Amino-6-(1-D-ribitylamino)uracil. Reaction R07280. No gene is listed for this step.
(5) New starting compound: D-Ribulose 5-phosphate <=> L-3,4-Dihydroxybutan-2-one 4-phosphate. D-Ribulose 5-phosphate <=> L-3,4-Dihydroxybutan-2-one 4-phosphate + Formate (R07281, EC 4.1.99.12). Catalysed by 3,4-dihydroxy 2-butanone 4-phosphate synthase / GTP cyclohydrolase II: SY85_22765.
(6) 5-Amino-6-(1-D-ribitylamino)uracil + L-3,4-Dihydroxybutan-2-one 4-phosphate <=> 6,7-Dimethyl-8-(D-ribityl)lumazine. 5-Amino-6-(1-D-ribitylamino)uracil + L-3,4-Dihydroxybutan-2-one 4-phosphate <=> 6,7-Dimethyl-8-(D-ribityl)lumazine + 2 H2O + Orthophosphate (R04457, EC 2.5.1.78). Catalysed by 6,7-dimethyl-8-ribityllumazine synthase: SY85_02835.
(7) 6,7-Dimethyl-8-(D-ribityl)lumazine <=> Riboflavin. 2 6,7-Dimethyl-8-(D-ribityl)lumazine <=> Riboflavin + 5-Amino-6-(1-D-ribitylamino)uracil (R00066, EC 2.5.1.9). Catalysed by riboflavin synthase: SY85_22245.
(8) Riboflavin <=> FMN. ATP + Riboflavin <=> ADP + FMN (R00549, EC 2.7.1.26). Catalysed by riboflavin kinase / FMN adenylyltransferase: SY85_01690.
(9) FMN <=> FAD. ATP + FMN <=> Diphosphate + FAD (R00161, EC 2.7.7.2). Catalysed by riboflavin kinase / FMN adenylyltransferase: SY85_01690.

## Reaction sequence 14 (genes listed for only part of it)
(1) Phosphoenolpyruvate + D-Erythrose 4-phosphate <=> 2-Dehydro-3-deoxy-D-arabino-heptonate 7-phosphate. Reaction R01826. No gene is listed for this step.
(2) 2-Dehydro-3-deoxy-D-arabino-heptonate 7-phosphate <=> 3-Dehydroquinate. 2-Dehydro-3-deoxy-D-arabino-heptonate 7-phosphate <=> 3-Dehydroquinate + Orthophosphate (R03083, EC 4.2.3.4). Catalysed by 3-dehydroquinate synthase: SY85_06435, aroB (SY85_10355).
(3) 3-Dehydroquinate <=> 3-Dehydroshikimate. 3-Dehydroquinate <=> 3-Dehydroshikimate + H2O (R03084, EC 4.2.1.10). Catalysed by 3-dehydroquinate dehydratase II: SY85_06930.
(4) 3-Dehydroshikimate <=> Shikimate. Reaction R02413. No gene is listed for this step.
(5) Shikimate <=> Shikimate 3-phosphate. ATP + Shikimate <=> ADP + Shikimate 3-phosphate (R02412, EC 2.7.1.71). Catalysed by shikimate kinase: SY85_05685.
(6) Shikimate 3-phosphate <=> 5-O-(1-Carboxyvinyl)-3-phosphoshikimate. Phosphoenolpyruvate + Shikimate 3-phosphate <=> Orthophosphate + 5-O-(1-Carboxyvinyl)-3-phosphoshikimate (R03460, EC 2.5.1.19). Catalysed by 3-phosphoshikimate 1-carboxyvinyltransferase: SY85_06430.
(7) 5-O-(1-Carboxyvinyl)-3-phosphoshikimate <=> Chorismate. 5-O-(1-Carboxyvinyl)-3-phosphoshikimate <=> Chorismate + Orthophosphate (R01714, EC 4.2.3.5). Catalysed by chorismate synthase: SY85_06420.

## Reaction sequence 15 (genes listed for only part of it)
(1) Chorismate <=> 4-Hydroxybenzoate. Reaction R01302. No gene is listed for this step.
(2) 4-Hydroxybenzoate + all-trans-Polyprenyl diphosphate <=> 4-Hydroxy-3-polyprenylbenzoate. all-trans-Polyprenyl diphosphate + 4-Hydroxybenzoate <=> 4-Hydroxy-3-polyprenylbenzoate + Diphosphate (R05000, EC 2.5.1.39). Catalysed by 4-hydroxybenzoate polyprenyltransferase: SY85_06530.
(3) 4-Hydroxy-3-polyprenylbenzoate <=> 2-Polyprenylphenol. 2-Polyprenylphenol + CO2 <=> 4-Hydroxy-3-polyprenylbenzoate (R04985, EC 4.1.1.98). Catalysed by 4-hydroxy-3-polyprenylbenzoate decarboxylase: SY85_02530; flavin prenyltransferase: SY85_06750.
(4) 2-Polyprenylphenol <=> 2-Polyprenyl-6-hydroxyphenol. Reaction R08768. No gene is listed for this step.
(5) 2-Polyprenyl-6-hydroxyphenol <=> 2-Polyprenyl-6-methoxyphenol. 2-Polyprenyl-6-hydroxyphenol + S-Adenosyl-L-methionine <=> 2-Polyprenyl-6-methoxyphenol + S-Adenosyl-L-homocysteine (R08769, EC 2.1.1.222). Catalysed by 2-polyprenyl-6-hydroxyphenyl methylase / 3-demethylubiquinone-9 3-methyltransferase: SY85_15550.
(6) 2-Polyprenyl-6-methoxyphenol <=> 2-Methoxy-6-all-trans-polyprenyl-1,4-benzoquinol. Reaction R12658. No gene is listed for this step.
(7) 2-Methoxy-6-all-trans-polyprenyl-1,4-benzoquinol <=> 5-Methoxy-2-methyl-3-(all-trans-polyprenyl)benzene-1,4-diol. S-Adenosyl-L-methionine + 2-Methoxy-6-all-trans-polyprenyl-1,4-benzoquinol <=> S-Adenosyl-L-homocysteine + 5-Methoxy-2-methyl-3-(all-trans-polyprenyl)benzene-1,4-diol (R09737, EC 2.1.1.201). Catalysed by demethylmenaquinone methyltransferase / 2-methoxy-6-polyprenyl-1,4-benzoquinol methylase: SY85_08735.
(8) 5-Methoxy-2-methyl-3-(all-trans-polyprenyl)benzene-1,4-diol <=> 3-Demethylubiquinol. Reaction R12067. No gene is listed for this step.
(9) 3-Demethylubiquinol <=> Ubiquinol. S-Adenosyl-L-methionine + 3-Demethylubiquinol <=> S-Adenosyl-L-homocysteine + Ubiquinol (R12657, EC 2.1.1.64). Catalysed by 2-polyprenyl-6-hydroxyphenyl methylase / 3-demethylubiquinone-9 3-methyltransferase: SY85_15550.

## Reaction sequence 16 (genes listed for only part of it)
(1) D-Glucose 1-phosphate <=> ADP-glucose. ATP + D-Glucose 1-phosphate <=> Diphosphate + ADP-glucose (R00948, EC 2.7.7.27). Catalysed by glucose-1-phosphate adenylyltransferase: glgC (SY85_02450).
(2) ADP-glucose <=> Amylose. ADP-glucose + Amylose <=> ADP + Amylose (R02421, EC 2.4.1.21). Catalysed by starch synthase: SY85_01800, SY85_02445.
(3) Amylose <=> Starch (R02110, EC 2.4.1.18). Catalysed by 1,4-alpha-glucan branching enzyme: SY85_02475, SY85_17830.
(4) Starch <=> Maltodextrin. Starch + n H2O <=> (n+1) Maltodextrin (R11261, EC 3.2.1.68). Catalysed by isoamylase: SY85_24495.
(5) Maltodextrin <=> 1-alpha-D-[(1->4)-alpha-D-Glucosyl](n-1)-alpha-D-glucopyranoside. Reaction R01824. No gene is listed for this step.
(6) 1-alpha-D-[(1->4)-alpha-D-Glucosyl](n-1)-alpha-D-glucopyranoside <=> alpha,alpha-Trehalose. 1-alpha-D-[(1->4)-alpha-D-Glucosyl](n-1)-alpha-D-glucopyranoside + H2O <=> alpha,alpha-Trehalose + Maltodextrin (R11256, EC 3.2.1.141). Catalysed by maltooligosyltrehalose trehalohydrolase: SY85_24490.

## Reaction sequence 17 (genes listed for only part of it)
(1) Acetyl-CoA + Oxaloacetate <=> Citrate. Citrate + CoA <=> Acetyl-CoA + H2O + Oxaloacetate (R00351, EC 2.3.3.1). Catalysed by citrate synthase: SY85_09335.
(2) Citrate <=> cis-Aconitate. Citrate <=> cis-Aconitate + H2O (R01325, EC 4.2.1.3). Catalysed by aconitate hydratase A / 2-methylisocitrate dehydratase: SY85_06760.
(3) cis-Aconitate <=> Isocitrate. Isocitrate <=> cis-Aconitate + H2O (R01900, EC 4.2.1.3). Catalysed by aconitate hydratase A / 2-methylisocitrate dehydratase: SY85_06760.
(4) Isocitrate <=> Glyoxylate. Reaction R00479. No gene is listed for this step.
(5) Acetyl-CoA + Glyoxylate => (S)-Malate. Reaction R00472 or R00473 then R10612. No gene is listed for this step.
(6) (S)-Malate <=> Oxaloacetate. (S)-Malate + NAD+ <=> Oxaloacetate + NADH + H+ (R00342, EC 1.1.1.37). Catalysed by malate dehydrogenase: SY85_22665.

## Reaction sequence 18 (genes listed for only part of it)
(1) L-Valine <=> 3-Methyl-2-oxobutanoic acid. Reaction R01214 (SY85_03430, SY85_06250), as in step 5 of reaction sequence 1.
(2) 3-Methyl-2-oxobutanoic acid <=> 2-Dehydropantoate. 5,10-Methylenetetrahydrofolate + 3-Methyl-2-oxobutanoic acid + H2O <=> Tetrahydrofolate + 2-Dehydropantoate (R01226, EC 2.1.2.11). Catalysed by 3-methyl-2-oxobutanoate hydroxymethyltransferase: SY85_01765.
(3) 2-Dehydropantoate <=> (R)-Pantoate. Reaction R02472. No gene is listed for this step.
(4) New starting compound: L-Aspartate <=> beta-Alanine. L-Aspartate <=> beta-Alanine + CO2 (R00489, EC 4.1.1.11). Catalysed by aspartate 1-decarboxylase: SY85_01790, SY85_04000.
(5) (R)-Pantoate + beta-Alanine <=> Pantothenate. ATP + (R)-Pantoate + beta-Alanine <=> AMP + Diphosphate + Pantothenate (R02473, EC 6.3.2.1). Catalysed by pantoate--beta-alanine ligase: SY85_01795.

## Reaction sequence 19 (genes listed for only part of it)
(1) Ammonia <=> L-Glutamine. ATP + L-Glutamate + Ammonia <=> ADP + Orthophosphate + L-Glutamine (R00253, EC 6.3.1.2). Catalysed by glutamine synthetase: SY85_06325.
(2) L-Glutamine <=> Carbamoyl phosphate. 2 ATP + L-Glutamine + HCO3- + H2O <=> 2 ADP + Orthophosphate + L-Glutamate + Carbamoyl phosphate (R00575, EC 6.3.5.5). Catalysed by carbamoyl-phosphate synthase large subunit: SY85_18900, SY85_20110, SY85_23295; carbamoyl-phosphate synthase small subunit: SY85_06940.
(3) Carbamoyl phosphate <=> L-Citrulline. Reaction R01398. No gene is listed for this step.
(4) L-Citrulline <=> N-(L-Arginino)succinate. ATP + L-Citrulline + L-Aspartate <=> AMP + Diphosphate + N-(L-Arginino)succinate (R01954, EC 6.3.4.5). Catalysed by argininosuccinate synthase: SY85_07060.
(5) N-(L-Arginino)succinate <=> L-Arginine. N-(L-Arginino)succinate <=> Fumarate + L-Arginine (R01086, EC 4.3.2.1). Catalysed by argininosuccinate lyase: SY85_07025.
(6) L-Arginine <=> CO2 + Ammonia. Reaction R13308. No gene is listed for this step.

## Reaction sequence 20
(1) Chorismate <=> Prephenate (R01715, EC 5.4.99.5). Catalysed by chorismate mutase: SY85_06440.
(2) Prephenate <=> Phenylpyruvate. Prephenate <=> Phenylpyruvate + H2O + CO2 (R01373, EC 4.2.1.51). Catalysed by prephenate dehydratase: SY85_06455.
(3) Phenylpyruvate <=> L-Phenylalanine. L-Phenylalanine + 2-Oxoglutarate <=> Phenylpyruvate + L-Glutamate (R00694, EC 2.6.1.1, 2.6.1.9). Catalysed by aspartate aminotransferase: SY85_03935, SY85_17185, SY85_21390; histidinol-phosphate aminotransferase: SY85_04350, SY85_07075.

## Reaction sequence 21 (genes listed for only part of it)
(1) 3-Methyl-2-oxobutanoic acid + Acetyl-CoA <=> alpha-Isopropylmalate. Reaction R01213. No gene is listed for this step.
(2) alpha-Isopropylmalate <=> (2R,3S)-3-Isopropylmalate. alpha-Isopropylmalate <=> 2-Isopropylmaleate + H2O (R03968, EC 4.2.1.33). Catalysed by 3-isopropylmalate/(R)-2-methylmalate dehydratase large subunit: SY85_03415; 3-isopropylmalate/(R)-2-methylmalate dehydratase small subunit: SY85_03420. Then: (2R,3S)-3-Isopropylmalate <=> 2-Isopropylmaleate + H2O (R04001, EC 4.2.1.33). Catalysed by 3-isopropylmalate/(R)-2-methylmalate dehydratase large subunit: SY85_03415; 3-isopropylmalate/(R)-2-methylmalate dehydratase small subunit: SY85_03420.
(3) (2R,3S)-3-Isopropylmalate => 4-Methyl-2-oxopentanoate. (2R,3S)-3-Isopropylmalate + NAD+ <=> (2S)-2-Isopropyl-3-oxosuccinate + NADH + H+ (R04426, EC 1.1.1.85). Catalysed by 3-isopropylmalate dehydrogenase: SY85_03425. Then: 4-Methyl-2-oxopentanoate + CO2 <=> (2S)-2-Isopropyl-3-oxosuccinate (R01652). Non-enzymatic.

## Reaction sequence 22 (genes listed for only part of it)
(1) Lycopene <=> delta-Carotene. Reaction R06963. No gene is listed for this step.
(2) delta-Carotene <=> alpha-Carotene (R06962, EC 5.5.1.19). Catalysed by lycopene beta-cyclase: SY85_20325.
(3) alpha-Carotene <=> Zeinoxanthin. alpha-Carotene + 2 Reduced ferredoxin + H+ + Oxygen <=> Zeinoxanthin + 2 Oxidized ferredoxin + H2O (R07530, EC 1.14.15.24). Catalysed by beta-carotene 3-hydroxylase: SY85_20320.
(4) Zeinoxanthin <=> Lutein. Reaction R07531. No gene is listed for this step.

## Further reactions
* Delta7-Avenasterol <=> 5-Dehydroavenasterol. Delta7-Avenasterol + 2 Ferrocytochrome b5 + Oxygen + 2 H+ <=> 5-Dehydroavenasterol + 2 Ferricytochrome b5 + 2 H2O (R07486, EC 1.14.19.20). Catalysed by Delta7-sterol 5-desaturase: SY85_15460, SY85_21715.
* Episterol <=> 5-Dehydroepisterol. Episterol + 2 Ferrocytochrome b5 + Oxygen + 2 H+ <=> 5-Dehydroepisterol + 2 Ferricytochrome b5 + 2 H2O (R07491, EC 1.14.19.20). Catalysed by Delta7-sterol 5-desaturase: SY85_15460, SY85_21715.
* 3-Oxo-OPC8-CoA <=> OPC6-CoA. OPC6-CoA + Acetyl-CoA <=> CoA + 3-Oxo-OPC8-CoA (R07891, EC 2.3.1.16). Catalysed by acetyl-CoA acyltransferase: SY85_21160.
* 3-Oxo-OPC6-CoA <=> OPC4-CoA. OPC4-CoA + Acetyl-CoA <=> CoA + 3-Oxo-OPC6-CoA (R07895, EC 2.3.1.16). Catalysed by acetyl-CoA acyltransferase: SY85_21160.
* 3-Oxo-OPC4-CoA <=> (+)-7-Isojasmonic acid CoA. (+)-7-Isojasmonic acid CoA + Acetyl-CoA <=> CoA + 3-Oxo-OPC4-CoA (R07899, EC 2.3.1.16). Catalysed by acetyl-CoA acyltransferase: SY85_21160.
* Acetyl-CoA <=> Acetoacetyl-CoA. 2 Acetyl-CoA <=> CoA + Acetoacetyl-CoA (R00238, EC 2.3.1.16, 2.3.1.9). Catalysed by acetyl-CoA C-acetyltransferase: SY85_02320; acetyl-CoA acyltransferase: SY85_21160.
* trans-Anhydromevalonate 5-phosphate <=> Isopentenyl phosphate. trans-Anhydromevalonate 5-phosphate <=> Isopentenyl phosphate + CO2 (R12895, EC 4.1.1.126). Catalysed by flavin prenyltransferase: SY85_06750.
* 1,4-Dihydroxy-2-naphthoyl-CoA <=> 1,4-Dihydroxy-2-naphthoate. 1,4-Dihydroxy-2-naphthoyl-CoA + H2O <=> 1,4-Dihydroxy-2-naphthoate + CoA (R07262, EC 3.1.2.28). Catalysed by 1,4-dihydroxy-2-naphthoyl-CoA hydrolase: SY85_16740.
* Glycine <=> L-Serine. 5,10-Methylenetetrahydrofolate + Glycine + H2O <=> Tetrahydrofolate + L-Serine (R00945, EC 2.1.2.1). Catalysed by glycine hydroxymethyltransferase: glyA (SY85_08155).
* Hydroxypyruvate <=> D-Glycerate. D-Glycerate + NAD+ <=> Hydroxypyruvate + NADH + H+ (R01388, EC 1.1.1.29). Catalysed by glycerate dehydrogenase: SY85_11625.
* Glycine <=> Ammonia. Glycine + Tetrahydrofolate + NAD+ <=> 5,10-Methylenetetrahydrofolate + Ammonia + CO2 + NADH + H+ (R01221, EC 1.4.1.27). Catalysed by glycine cleavage system P protein (glycine dehydrogenase): SY85_06905; dihydrolipoyl dehydrogenase: SY85_04705; glycine cleavage system T protein (aminomethyltransferase): SY85_15675; glycine cleavage system H protein: SY85_18735.
* Demethylmenaquinol <=> Menaquinol. Demethylmenaquinol + S-Adenosyl-L-methionine <=> Menaquinol + S-Adenosyl-L-homocysteine (R09736, EC 2.1.1.163). Catalysed by demethylmenaquinone methyltransferase / 2-methoxy-6-polyprenyl-1,4-benzoquinol methylase: SY85_08735.
* D-Fructose 6-phosphate <=> D-Mannose 6-phosphate. D-Mannose 6-phosphate <=> D-Fructose 6-phosphate (R00772, EC 5.3.1.8). Catalysed by mannose-6-phosphate isomerase: SY85_22975.
* D-Mannose 6-phosphate <=> D-Mannose 1-phosphate (R01818, EC 5.4.2.8). Catalysed by phosphomannomutase: SY85_06780.
* D-Mannose 1-phosphate <=> GDP-mannose. GTP + D-Mannose 1-phosphate <=> Diphosphate + GDP-mannose (R00885, EC 2.7.7.13). Catalysed by mannose-1-phosphate guanylyltransferase: SY85_16010.
* Anthraniloyl-CoA <=> 2-Methylquinolin-4-ol. Anthraniloyl-CoA + 2 Malonyl-CoA <=> 2-Methylquinolin-4-ol + 3 CO2 + 3 CoA (R12049, EC 2.3.1.-). Catalysed by acyl carrier protein: SY85_11975.
* Indoleglycerol phosphate <=> Indole. Indoleglycerol phosphate <=> Indole + D-Glyceraldehyde 3-phosphate (R02340, EC 4.2.1.20). Catalysed by tryptophan synthase alpha chain: SY85_04270; tryptophan synthase beta chain: SY85_04285.
* L-Methionine <=> S-Adenosyl-L-methionine. Orthophosphate + Diphosphate + S-Adenosyl-L-methionine <=> ATP + L-Methionine + H2O (R00177, EC 2.5.1.6). Catalysed by S-adenosylmethionine synthetase: SY85_01810.
* L-Tryptophan <=> Tryptamine. L-Tryptophan <=> Tryptamine + CO2 (R00685, EC 4.1.1.105, 4.1.1.28). Catalysed by aromatic-L-amino-acid/L-tryptophan decarboxylase: SY85_00410, SY85_10205.
* Canthaxanthin <=> Phoenicoxanthin. Canthaxanthin + 2 Reduced ferredoxin + H+ + Oxygen <=> Phoenicoxanthin + 2 Oxidized ferredoxin + H2O (R07568, EC 1.14.15.24). Catalysed by beta-carotene 3-hydroxylase: SY85_20320.
* Phoenicoxanthin <=> Astaxanthin. Phoenicoxanthin + 2 Reduced ferredoxin + H+ + Oxygen <=> Astaxanthin + 2 Oxidized ferredoxin + H2O (R07572, EC 1.14.15.24). Catalysed by beta-carotene 3-hydroxylase: SY85_20320.
* L-Arogenate <=> L-Phenylalanine. L-Arogenate <=> L-Phenylalanine + H2O + CO2 (R00691, EC 4.2.1.51). Catalysed by prephenate dehydratase: SY85_06455.

The pathway described above: Biosynthesis of secondary metabolites - Flavisolibacter tropicus
KEGG pathway fla01110
Class: Pathway map
